Lipopolysaccharide biosynthesis in Helicobacter pylori Hp H 19
Subsystem of AGORA2 Helicobacter pylori Hp H 19, a genome-scale metabolic model of Helicobacter pylori Hp H 19, version 2.01. It holds 31 reactions and 20 genes.
Reactions are grouped by the subsystem they have in other AGORA2 strains.

1. 3-deoxy-D-manno-octulosonic-acid 8-phosphate synthease, reversible (KDOPSr), EC 2.5.1.55
   D-Arabinose 5-phosphate + H2O + Phosphoenolpyruvate ⇌ 3-Deoxy-D-manno-octulosonate 8-phosphate + phosphate  (cytoplasm)
   Genes: AYS47_RS01025
   MetaNetX MNXR3176

2. 3-deoxy-manno-octulosonate-8-phosphatase (KDOPP), EC 3.1.3.45
   H2O + 3-Deoxy-D-manno-octulosonate 8-phosphate → 3-Deoxy-D-manno-2-octulosonate + phosphate  (cytoplasm)
   Genes: WP_000593726.1 or AYS47_RS00920
   MetaNetX MNXR3175

3. 3-deoxy-manno-octulosonate cytidylyltransferase (KDOCT2), EC 2.7.7.38
   CTP + 3-Deoxy-D-manno-2-octulosonate → CMP-3-deoxy-D-manno-octulosonate + Diphosphate  (cytoplasm)
   Genes: AYS47_RS02135 or WP_000656962.1 or AYS47_RS02055
   MetaNetX MNXR69298

4. 3-deoxy-D-manno-octulosonic acid transferase (CDOSKT), EC 2.4.99.13
   CMP-3-deoxy-D-manno-octulosonate + KDO-lipid IV(A) ⇌ CMP + H+ + KDO(2)-lipid IV(A)  (cytoplasm)
   MetaNetX MNXR3620

5. Endotoxin Synthesis (lauroyl transferase) (EDTXS1), EC 2.3.1.-
   Dodecanoyl-ACP (n-C12:0ACP) + KDO(2)-lipid IV(A) → acyl carrier protein + KDO(2)-lipid IV(A) with laurate  (cytoplasm)
   Genes: AYS47_RS02385
   MetaNetX MNXR37169

6. Endotoxin Synthesis (myristoyl transferase) (EDTXS2), EC 2.3.1.-
   KDO(2)-lipid IV(A) with laurate + Myristoyl-ACP (n-C14:0ACP) → acyl carrier protein + KDO(2)-lipid (A)  (cytoplasm)
   MetaNetX MNXR26675

7. heptosyltransferase I (LPS core synthesis) (HEPT1), EC 2.4.1.-
   ADP-L-glycero-D-manno-heptose + KDO(2)-lipid (A) → ADP + H+ + heptosyl-kdo2-lipidA  (cytoplasm)
   Genes: WP_000684696.1 or AYS47_RS02380
   MetaNetX MNXR2941

8. heptosyltransferase II (LPS core synthesis) (HEPT2), EC 2.4.1.-
   ADP-L-glycero-D-manno-heptose + heptosyl-kdo2-lipidA → ADP + H+ + heptosyl-heptosyl-kdo2-lipidA  (cytoplasm)
   Genes: AYS47_RS06720 or AYS47_RS07220
   MetaNetX MNXR2942

9. LPS heptose kinase I (LPS core synthesis) (HEPK1), EC 2.7.1.166
   ATP + heptosyl-heptosyl-kdo2-lipidA → ADP + H+ + phospho-heptosyl-heptosyl-kdo2-lipidA  (cytoplasm)
   MetaNetX MNXR69227

10. heptosyltransferase III (LPS core synthesis) (HEPT3), EC 2.4.1.-
   ADP-L-glycero-D-manno-heptose + phospho-heptosyl-heptosyl-kdo2-lipidA → ADP + H+ + heptosyl-phospho-heptosyl-heptosyl-kdo2-lipidA  (cytoplasm)
   MetaNetX MNXR83108

11. LPS heptose kinase II (LPS core synthesis) (HEPK2), EC 2.7.1.167
   ATP + heptosyl-phospho-heptosyl-heptosyl-kdo2-lipidA → ADP + H+ + phospho-heptosyl-phospho-heptosyl-heptosyl-kdo2-lipidA  (cytoplasm)
   MetaNetX MNXR69228

12. 3-deoxy-D-manno-octulosonic acid transferase III (LPS core biosynthesis) (MOAT3C), EC 2.4.99.12
   CMP-3-deoxy-D-manno-octulosonate + phospho-heptosyl-phospho-heptosyl-heptosyl-kdo2-lipidA → CMP + H+ + kdo-phospho-heptosyl-phospho-heptosyl-heptosyl-kdo2-lipidA  (cytoplasm)
   MetaNetX MNXR69478

13. rhamnosyltransferase I (LPS core biosynthesis) (RHAT1), EC 2.4.1.-
   dTDP-L-rhamnose + kdo-phospho-heptosyl-phospho-heptosyl-heptosyl-kdo2-lipidA → dTDP + H+ + inner core oligosaccharide lipid A (E coli)  (cytoplasm)
   MetaNetX MNXR94267

14. glucosyltransferase I (LPS core synthesis) (GLCTR1), EC 2.4.1.-
   inner core oligosaccharide lipid A (E coli) + UDPglucose → glucosyl-inner core oligosaccharide lipid A + H+ + UDP  (cytoplasm)
   MetaNetX MNXR94192

15. galactosyltransferase I (LPS core synthesis) (GALT1), EC 2.4.1.-
   glucosyl-inner core oligosaccharide lipid A + UDPglucose → galactosyl-glucosyl-inner core oligosaccharide lipid A + H+ + UDP  (cytoplasm)
   MetaNetX MNXR69104

16. glucosyltransferase II (LPS core synthesis) (GLCTR2), EC 2.4.1.-
   galactosyl-glucosyl-inner core oligosaccharide lipid A + UDPglucose → glucosyl-galactosyl-glucosyl-inner core oligosaccharide lipid A + H+ + UDP  (cytoplasm)
   MetaNetX MNXR69158

17. glucosyltransferase III (LPS core synthesis) (GLCTR3), EC 2.4.1.-
   glucosyl-galactosyl-glucosyl-inner core oligosaccharide lipid A + UDPglucose → glucosyl-glucosyl-galactosyl-glucosyl-inner core oligosaccharide lipid A + H+ + UDP  (cytoplasm)
   MetaNetX MNXR69159

18. heptosyltransferase IV (LPS core synthesis) (HEPT4), EC 2.4.1.56
   ADP-L-glycero-D-manno-heptose + glucosyl-glucosyl-galactosyl-glucosyl-inner core oligosaccharide lipid A → ADP + core oligosaccharide lipid A + H+  (cytoplasm)
   MetaNetX MNXR83109

19. 3-deoxy-D-manno-octulosonic acid transferase (MOAT), EC 2.4.99.12
   CMP-3-deoxy-D-manno-octulosonate + 2,3,23-Tetrakis(beta-hydroxymyristoyl)-D-glucosaminyl-1,6-beta-D-glucosamine 1,4-bisphosphate → CMP + H+ + KDO-lipid IV(A)  (cytoplasm)
   MetaNetX MNXR3619

20. 3-Deoxy-D-manno-octulosonate synthase (KDOS), EC 4.1.2.23
   D-Arabinose + Pyruvate → 3-Deoxy-D-manno-2-octulosonate  (cytoplasm)
   MetaNetX MNXR7083

21. sedoheptulose 7-phosphate isomerase (reversible) (S7PIr), EC 5.3.1.-
   Sedoheptulose 7-phosphate ⇌ D-Glycero-D-manno-heptose 7-phosphate  (cytoplasm)
   MetaNetX MNXR19002

22. D-glycero-D-manno-heptose 7-phosphate kinase (GMHEPK), EC 2.7.1.167, 2.7.7.70
   ATP + D-Glycero-D-manno-heptose 7-phosphate → ADP + D-Glycero-D-manno-heptose 1,7-bisphosphate + H+  (cytoplasm)
   MetaNetX MNXR58824

23. D-glycero-D-manno-heptose 1,7-bisphosphate phosphatase (GMHEPPA), EC 3.1.3.82, 3.1.3.83
   D-Glycero-D-manno-heptose 1,7-bisphosphate + H2O → D-Glycero-D-manno-heptose 1-phosphate + phosphate  (cytoplasm)
   Genes: AYS47_RS05620
   MetaNetX MNXR2786

24. D-glycero-D-manno-hepose 1-phosphate adenyltransferase (GMHEPAT), EC 2.7.1.167, 2.7.7.70
   ATP + D-Glycero-D-manno-heptose 1-phosphate + H+ → ADP-D-glycero-D-manno-heptose + Diphosphate  (cytoplasm)
   MetaNetX MNXR74523

25. ADP-D-glycero-D-manno-heptose epimerase (AGMHE), EC 5.1.3.20
   ADP-D-glycero-D-manno-heptose → ADP-L-glycero-D-manno-heptose  (cytoplasm)
   Genes: AYS47_RS05615
   MetaNetX MNXR74422

26. dTDP-4-dehydrorhamnose reductase, reversible (TDPDRRr), EC 1.1.1.133
   dTDP-4-dehydro-6-deoxy-L-mannose(2-) + H+ + NADPH ⇌ dTDP-L-rhamnose + NADP+  (cytoplasm)
   MetaNetX MNXR69950

27. UDP-3-O-acetylglucosamine deacetylase (UHGADA), EC 3.5.1.108
   H2O + UDP-3-O-(3-hydroxytetradecanoyl)-N-acetylglucosamine → Acetate + UDP-3-O-(3-hydroxytetradecanoyl)-D-glucosamine  (cytoplasm)
   Genes: AYS47_RS02935 or WP_000815210.1
   MetaNetX MNXR56025

28. UDP-3-O-(3-hydroxymyristoyl)glucosamine acyltransferase (U23GAAT), EC 2.3.1.191
   (R)-3-Hydroxytetradecanoyl-[acyl-carrier protein] + UDP-3-O-(3-hydroxytetradecanoyl)-D-glucosamine → acyl carrier protein + H+ + UDP-2,3-bis(3-hydroxytetradecanoyl)glucosamine  (cytoplasm)
   Genes: AYS47_RS01955
   MetaNetX MNXR38093

29. Lipid A disaccaride synthase (LPADSS), EC 2.4.1.182
   2,3-Bis(3-hydroxytetradecanoyl)-beta-D-glucosaminyl 1-phosphate + UDP-2,3-bis(3-hydroxytetradecanoyl)glucosamine → H+ + Lipid A Disaccharide + UDP  (cytoplasm)
   Genes: WP_001142271.1 or AYS47_RS05655
   MetaNetX MNXR55674

30. Tetraacyldisaccharide 4kinase (TDSK), EC 2.7.1.130
   ATP + Lipid A Disaccharide → ADP + H+ + 2,3,23-Tetrakis(beta-hydroxymyristoyl)-D-glucosaminyl-1,6-beta-D-glucosamine 1,4-bisphosphate  (cytoplasm)
   Genes: WP_000833874.1 or AYS47_RS02620
   MetaNetX MNXR5010

31. UDP-sugar hydrolase (USHD), EC 3.6.1.45
   H2O + UDP-2,3-bis(3-hydroxytetradecanoyl)glucosamine → 2 H+ + 2,3-Bis(3-hydroxytetradecanoyl)-beta-D-glucosaminyl 1-phosphate + UMP  (cytoplasm)
   MetaNetX MNXR5314

Genes: AYS47_RS05615, AYS47_RS02385, AYS47_RS05620, WP_000684696.1, AYS47_RS02380, AYS47_RS06720, AYS47_RS07220, AYS47_RS02135, WP_000656962.1, AYS47_RS02055, WP_000593726.1, AYS47_RS00920, AYS47_RS01025, WP_001142271.1, AYS47_RS05655, WP_000833874.1, AYS47_RS02620, AYS47_RS01955, AYS47_RS02935, WP_000815210.1